AGORA2 Escherichia coli 88 1467: Urea cycle
Organism: Escherichia coli 88 1467
9 reactions and 19 genes.

1. N-acetylglutamate synthase, EC 2.3.1.1
   Acetyl-CoA + L-glutamate -> N-acetyl-L-glutamate(2-) + Coenzyme A + proton  (cytosol)
   Genes: 1005396.3.3669_1.peg

2. Acetylornithine deacetylase, reversible, EC 3.5.1.14, 3.5.1.16
   N(2)-acetyl-L-ornithine + Water <-> Acetate + Ornithine  (cytosol)
   Genes: 1005396.3.1933.peg or 1005396.3.2396_10.peg or 1005396.3.3501.peg or 1005396.3.4225.peg

3. Glycine Amidinotransferase, Cytosolic, EC 2.1.4.1
   L-arginine + Glycine <-> guanidinoacetic acid + Ornithine  (cytosol)
   Genes: BD99_RS19540 or BD99_RS23940 or BD99_RS09415 or BD99_RS02130

4. ornithine carbamoyltransferase, EC 2.1.3.3
   Carbamoyl phosphate + Ornithine <-> L-citrulline + proton + hydrogenphosphate  (cytosol)
   Genes: 1005396.3.5263_21.peg

5. Ornithine Decarboxylase, EC 4.1.1.17
   proton + Ornithine -> Carbon dioxide + Putrescine  (cytosol)
   Genes: (BD99_RS07060 or WP_000839815.1 or BD99_RS20420 or WP_001292415.1) or (BD99_RS07715 or WP_001120698.1)

6. Spermidine Synthase, EC 2.5.1.16
   S-Adenosylmethioninamine + Putrescine -> 5-Methylthioadenosine + proton + Spermidine  (cytosol)
   Genes: BD99_RS23405

7. N-acetyl-g-glutamyl-phosphate reductase, EC 1.2.1.38
   2-acetamido-5-oxopentanoate + Nicotinamide adenine dinucleotide phosphate + hydrogenphosphate <-> N-acetyl-L-gamma-glutamyl phosphate(3-) + proton + Nicotinamide adenine dinucleotide phosphate - reduced  (cytosol)
   Genes: 1005396.3.4941.peg

8. L-Glutamate 5-Semialdehyde Dehydratase (Spontaneous)
   L-Glutamate 5-semialdehyde -> 1-Pyrroline-5-carboxylate + Water + proton  (cytosol)

9. L-Glutamine:Pyruvate Aminotransferase, EC 2.6.1.15
   L-glutamine + Pyruvate -> 2-oxoglutaramate + L-alanine  (cytosol)
   Genes: WP_000069223.1

Genes: 1005396.3.3669_1.peg, 1005396.3.1933.peg, 1005396.3.2396_10.peg, 1005396.3.3501.peg, 1005396.3.4225.peg, 1005396.3.4941.peg, BD99_RS19540, BD99_RS23940, BD99_RS09415, BD99_RS02130, 1005396.3.5263_21.peg, BD99_RS07060, WP_000839815.1, BD99_RS20420, WP_001292415.1, BD99_RS07715, WP_001120698.1, BD99_RS23405, WP_000069223.1